iND750_with_groups (cnapy-org/metabolic-pathway-maps): Galactose metabolism
Organism: Saccharomyces cerevisiae S288C
13 reactions and 12 genes.

1. Melibiitol galactohydrolase (MELTGH), EC 3.2.1.22
   H2O + Melibiitol <-> D-Sorbitol + D-Galactose  (cytosol)
   Genes: YBR184W

2. Galactosylglycerol galactohydrolase (GGLGH), EC 3.2.1.22
   H2O + Galactosylglycerol <-> D-Galactose + Glycerol  (cytosol)
   Genes: YBR184W

3. 1 alpha D Galactosyl myo inositol galactohydrolase (GALIGH), EC 3.2.1.22
   H2O + 1 alpha D Galactosyl myo inositol <-> D-Galactose + Myo-Inositol  (cytosol)
   Genes: YBR184W

4. Epimelibiose galactohydrolase (EPMGH), EC 3.2.1.22
   H2O + Epimelibiose <-> D-Mannose + D-Galactose  (cytosol)
   Genes: YBR184W

5. Galactokinase (GALKr), EC 2.7.1.6
   D-Galactose + ATP -> Alpha-D-Galactose 1-phosphate + H+ + ADP  (cytosol)
   Genes: GAL1 [YBR020W]

6. UDPglucose--hexose-1-phosphate uridylyltransferase (UGLT), EC 2.7.7.12
   Alpha-D-Galactose 1-phosphate + UDPglucose <-> UDPgalactose + D-Glucose 1-phosphate  (cytosol)
   Genes: GAL7 [YBR018C]

7. UTP-glucose-1-phosphate uridylyltransferase (irreversible) (GALUi), EC 2.7.7.64, 2.7.7.9
   UTP + H+ + D-Glucose 1-phosphate <-> Diphosphate + UDPglucose  (cytosol)
   Genes: UGP1 [YKL035W] or YHL012W

8. UDPglucose 4-epimerase (UDPG4E), EC 5.1.3.2
   UDPglucose <-> UDPgalactose  (cytosol)
   Genes: GAL10 [YBR019C]

9. Galactose 1 phosphate uridylyltransferase (GALT), EC 2.7.7.10, 2.7.7.64
   Alpha-D-Galactose 1-phosphate + UTP + H+ <-> UDPgalactose + Diphosphate  (cytosol)
   Genes: GAL7 [YBR018C]

10. Alpha D glucoside glucohydrase (DGGH), EC 3.2.1.20, 3.2.1.22
   H2O + D Gal alpha 1 6D Glucose -> D-Galactose + D-Glucose  (cytosol)
   Genes: IMA4 [YJL221C]

11. Alpha glucosidase (MALT), EC 3.2.1.20
   H2O + Maltose -> 2 D-Glucose  (cytosol)
   Genes: MAL12 [YGR292W] or MAL32 [YBR299W] or IMA5 [YJL216C] or IMA1 [YGR287C] or IMA4 [YJL221C] or IMA3 [YIL172C]

12. A-galactosidase (melibiose) (GALS3), EC 3.2.1.22
   H2O + Melibiose -> D-Galactose + D-Glucose  (cytosol)
   Genes: YBR184W

13. Raffinose galactohydrolase (RAFGH), EC 3.2.1, 3.2.1.22
   H2O + Raffinose -> D-Galactose + Sucrose  (cytosol)
   Genes: YBR184W